Glycine, serine, alanine, and threonine metabolism in Mycobacterium abscessus 6G 0212
Subsystem of AGORA2 Mycobacterium abscessus 6G 0212, a genome-scale metabolic model of Mycobacterium abscessus 6G 0212, version 2.01. It holds 18 reactions and 28 genes.
Reactions are grouped by the subsystem they have in other AGORA2 strains.

- ammonioacetone + H2O + O2 => Hydrogen peroxide + methylglyoxal + Ammonium in the cytoplasm. Aminoacetone:Oxygen Oxidoreductase (Deaminating) (Flavin-Containing) (EC 1.4.3.21, 1.4.3.4, 1.4.3.6), encoded by HJ90_RS03900.
- L-aspartate + ATP => 4-Phospho-L-aspartate + ADP in the cytoplasm. aspartate kinase, irreversible, encoded by 1001739.3.297.peg.
- L-Aspartate 4-semialdehyde + NADP+ + phosphate <=> 4-Phospho-L-aspartate + H+ + NADPH in the cytoplasm. aspartate-semialdehyde dehydrogenase (EC 1.2.1.11), encoded by 1001739.3.298_2.peg.
- Choline sulfate + H2O => Choline + H+ + sulfate in the cytoplasm. Choline sulfate sulfohydrolase (EC 3.1.6.6), encoded by HJ90_RS02580.
- Choline + NAD+ => betaine aldehyde + H+ + NADH in the cytoplasm. choline dehydrogenase (EC 1.1.1.-, 1.1.1.1), encoded by HJ90_RS23610 or HJ90_RS20810 or HJ90_RS05770.
- L-homoserine + NAD+ <=> L-Aspartate 4-semialdehyde + H+ + NADH in the cytoplasm. homoserine dehydrogenase (NADH) (EC 1.1.1.3), encoded by 1001739.3.1483.peg.
- L-homoserine + NADP+ <=> L-Aspartate 4-semialdehyde + H+ + NADPH in the cytoplasm. homoserine dehydrogenase (NADPH) (EC 1.1.1.3), encoded by 1001739.3.1483.peg.
- ATP + L-homoserine => ADP + H+ + O-phosphonato-L-homoserine(2-) in the cytoplasm. homoserine kinase (EC 2.7.1.39), encoded by 1001739.3.1485_6.peg.
- H2O + O-phosphonato-L-homoserine(2-) => phosphate + L-threonine in the cytoplasm. Threonine Synthase (EC 4.2.3.1), encoded by 1001739.3.1484.peg.
- L-threonine => 2-Oxobutanoate + Ammonium in the cytoplasm. L-Threonine Deaminase (EC 4.3.1.19), encoded by 1001739.3.1251_1.peg or 1001739.3.2742_1.peg.
- 3-Phospho-D-glycerate + NAD+ <=> 3-phosphonatooxypyruvate(3-) + H+ + NADH in the cytoplasm. 3-Phospho-D-glycerateNAD+ 2-oxidoreductase (EC 1.1.1.95), encoded by 1001739.3.3368.peg or 1001739.3.4427.peg or 1001739.3.4505.peg.
- 3-phosphonatooxypyruvate(3-) + L-glutamate => 2-Oxoglutarate + O-Phospho-L-serine in the cytoplasm. Phosphoserine Transaminase (EC 2.6.1.52), encoded by 1001739.3.900_2.peg.
- H2O + O-Phospho-L-serine => phosphate + L-serine in the cytoplasm. Phosphoserine Phosphatase (L-Serine) (EC 3.1.3.3), encoded by 1001739.3.2507_4.peg or 1001739.3.3457_4.peg or 1001739.3.388_4.peg or 1001739.3.4076_4.peg.
- L-serine + 5,6,7,8-Tetrahydrofolate <=> Glycine + H2O + 5,10-Methylenetetrahydrofolate in the cytoplasm. Glycine Hydroxymethyltransferase, Reversible (EC 2.1.2.1), encoded by 1001739.3.1288.peg.
- Glycine + H+ + Lipoylprotein => S-Aminomethyldihydrolipoylprotein + CO2 in the cytoplasm. glycine-cleavage complex (EC 1.4.4.2), encoded by HJ90_RS12755.
- S-Aminomethyldihydrolipoylprotein + 5,6,7,8-Tetrahydrofolate => Dihydrolipolprotein + 5,10-Methylenetetrahydrofolate + Ammonium in the cytoplasm. glycine cleavage complex (EC 2.1.2.10), encoded by HJ90_RS15000 and HJ90_RS12780.
- Dihydrolipolprotein + NAD+ => H+ + Lipoylprotein + NADH in the cytoplasm. glycine-cleavage complex (EC 1.8.1.4), encoded by HJ90_RS04285 or HJ90_RS06620 or (HJ90_RS12755 and HJ90_RS12780) or unknown genes and HJ90_RS12780).
- H2O + O2 + Sarcosine => formaldehyde + Glycine + Hydrogen peroxide in the cytoplasm. sarcosine oxidase (EC 1.5.3.1), encoded by unknown gene and (HJ90_RS01265 or HJ90_RS26445).

Genes: HJ90_RS03900, 1001739.3.298_2.peg, 1001739.3.297.peg, HJ90_RS23610, HJ90_RS20810, HJ90_RS05770, HJ90_RS02580, HJ90_RS12755, HJ90_RS15000, HJ90_RS12780, HJ90_RS04285, HJ90_RS06620, 1001739.3.1288.peg, 1001739.3.1483.peg, 1001739.3.1485_6.peg, 1001739.3.3368.peg, 1001739.3.4427.peg, 1001739.3.4505.peg, 1001739.3.900_2.peg, 1001739.3.2507_4.peg, 1001739.3.3457_4.peg, 1001739.3.388_4.peg, 1001739.3.4076_4.peg, HJ90_RS01265, HJ90_RS26445, 1001739.3.1251_1.peg, 1001739.3.2742_1.peg, 1001739.3.1484.peg